A KEGG organism pathway
Organism: Bacillus anthracis Ames Ancestor (Prokaryotes > Bacteria > Bacilli > Bacillus)
Derived from the reference map by orthology, which does not show that the pathway is active here.

[Interactions and regulation (reference wiring, genes placed by orthology)]
lef binds pagA.
pagA binds lef.

[Genes]
lef (GBAA_pXO1_0172): anthrax lethal factor endopeptidase [K08645; EC 3.4.24.83]
pagA (GBAA_pXO1_0164): protective antigen [K11030]
trx (GBAA_4758): thioredoxin [K03671]
GBAA_1706: flagellin [K02406]

Name of this pathway: NOD-like receptor signaling pathway - Bacillus anthracis Ames Ancestor
KEGG pathway bar04621
Class: Organismal Systems > Immune system
